One subsystem of AGORA2 Staphylococcus aureus M1466, a genome-scale metabolic model of Staphylococcus aureus M1466, version 2.01: 124 reactions and 11 genes.

1. 2-methylpropionyl-ACPmalonyl-[acyl-carrier-protein] C-acyltransferase (decarboxylating), EC 2.3.1.41
   2-methylpropionyl-ACP,isobutyryl-ACP + proton + Malonyl-[acyl-carrier protein] -> 4-methyl-3-oxo-pentanoyl-ACP + acyl carrier protein + Carbon dioxide  (cytosol)
   Genes: I896_RS12965 and I896_RS12960

2. 4-methyl-3-oxo-pentanoyl-ACPNADP+ oxidoreductase, EC 1.1.1.100
   4-methyl-3-oxo-pentanoyl-ACP + proton + Nicotinamide adenine dinucleotide phosphate - reduced <-> 4-methyl-3-hydroxy-pentanoyl-ACP + Nicotinamide adenine dinucleotide phosphate  (cytosol)
   Genes: I896_RS14180

3. 3-methylbutanoyl-ACPmalonyl-[acyl-carrier-protein] C-acyltransferase (decarboxylating), EC 2.3.1.41
   3-methylbutanoyl-ACP,isovaleryl-ACP + proton + Malonyl-[acyl-carrier protein] -> 5-methyl-3-oxo-hexanoyl-ACP + acyl carrier protein + Carbon dioxide  (cytosol)
   Genes: I896_RS12965 and I896_RS12960

4. 5-methyl-3-oxo-hexanoyl-ACPNADP+ oxidoreductase, EC 1.1.1.100
   5-methyl-3-oxo-hexanoyl-ACP + proton + Nicotinamide adenine dinucleotide phosphate - reduced <-> 5-methyl-3-hydroxy-hexanoyl-ACP + Nicotinamide adenine dinucleotide phosphate  (cytosol)
   Genes: I896_RS14180

5. 5-methyl-3-hydroxy-hexanoyl-ACP hydro-lyase, EC 4.2.1.59
   5-methyl-3-hydroxy-hexanoyl-ACP -> 5-methyl-trans-hex-2-enoyl-ACP + Water  (cytosol)

6. 5-methyl-trans-hex-2-enoyl-ACPNAD+ oxidoreductase (A-specific), EC 1.3.1.9
   5-methyl-trans-hex-2-enoyl-ACP + proton + Nicotinamide adenine dinucleotide - reduced -> 5-methyl-hexanoyl-ACP + Nicotinamide adenine dinucleotide  (cytosol)
   Genes: I896_RS13095

7. 5-methyl-hexanoyl-ACPmalonyl-[acyl-carrier-protein] C-acyltransferase (decarboxylating), EC 2.3.1.41
   5-methyl-hexanoyl-ACP + proton + Malonyl-[acyl-carrier protein] -> 7-methyl-3-oxo-octanoyl-ACP + acyl carrier protein + Carbon dioxide  (cytosol)
   Genes: I896_RS12965 and I896_RS12960

8. 7-methyl-3-oxo-octanoyl-ACPNADP+ oxidoreductase, EC 1.1.1.100
   7-methyl-3-oxo-octanoyl-ACP + proton + Nicotinamide adenine dinucleotide phosphate - reduced <-> 7-methyl-3-hydroxy-octanoyl-ACP + Nicotinamide adenine dinucleotide phosphate  (cytosol)
   Genes: I896_RS14180

9. 7-methyl-3-hydroxy-octanoyl-ACP hydro-lyase, EC 4.2.1.59
   7-methyl-3-hydroxy-octanoyl-ACP -> 7-methyl-trans-oct-2-enoyl-ACP + Water  (cytosol)

10. 7-methyl-trans-oct-2-enoyl-ACPNAD+ oxidoreductase (A-specific), EC 1.3.1.9
   7-methyl-trans-oct-2-enoyl-ACP + proton + Nicotinamide adenine dinucleotide - reduced -> 7-methyl-octanoyl-ACP + Nicotinamide adenine dinucleotide  (cytosol)
   Genes: I896_RS13095

11. 7-methyl-octanoyl-ACPmalonyl-[acyl-carrier-protein] C-acyltransferase (decarboxylating), EC 2.3.1.41
   7-methyl-octanoyl-ACP + proton + Malonyl-[acyl-carrier protein] -> 9-methyl-3-oxo-decanoyl-ACP + acyl carrier protein + Carbon dioxide  (cytosol)
   Genes: I896_RS12965 and I896_RS12960

12. 9-methyl-3-oxo-decanoyl-ACPNADP+ oxidoreductase, EC 1.1.1.100
   9-methyl-3-oxo-decanoyl-ACP + proton + Nicotinamide adenine dinucleotide phosphate - reduced <-> 9-methyl-3-hydroxy-decanoyl-ACP + Nicotinamide adenine dinucleotide phosphate  (cytosol)
   Genes: I896_RS14180

13. 9-methyl-3-hydroxy-decanoyl-ACP hydro-lyase, EC 4.2.1.59
   9-methyl-3-hydroxy-decanoyl-ACP -> 9-methyl-trans-dec-2-enoyl-ACP + Water  (cytosol)

14. 9-methyl-trans-dec-2-enoyl-ACPNAD+ oxidoreductase (A-specific), EC 1.3.1.9
   9-methyl-trans-dec-2-enoyl-ACP + proton + Nicotinamide adenine dinucleotide - reduced -> 9-methyl-decanoyl-ACP + Nicotinamide adenine dinucleotide  (cytosol)
   Genes: I896_RS13095

15. 9-methyl-decanoyl-ACPmalonyl-[acyl-carrier-protein] C-acyltransferase (decarboxylating), EC 2.3.1.41
   9-methyl-decanoyl-ACP + proton + Malonyl-[acyl-carrier protein] -> 11-methyl-3-oxo-dodecanoyl-ACP + acyl carrier protein + Carbon dioxide  (cytosol)
   Genes: I896_RS12960 and I896_RS12965

16. 11-methyl-3-oxo-dodecanoyl-ACPNADP+ oxidoreductase, EC 1.1.1.100
   11-methyl-3-oxo-dodecanoyl-ACP + proton + Nicotinamide adenine dinucleotide phosphate - reduced <-> 11-methyl-3-hydroxy-dodecanoyl-ACP + Nicotinamide adenine dinucleotide phosphate  (cytosol)
   Genes: I896_RS14180

17. 11-methyl-3-hydroxy-dodecanoyl-ACP hydro-lyase, EC 4.2.1.59
   11-methyl-3-hydroxy-dodecanoyl-ACP -> 11-methyl-trans-dodec-2-enoyl-ACP + Water  (cytosol)

18. 11-methyl-trans-dodec-2-enoyl-ACPNAD+ oxidoreductase (A-specific), EC 1.3.1.9
   11-methyl-trans-dodec-2-enoyl-ACP + proton + Nicotinamide adenine dinucleotide - reduced -> 11-methyl-dodecanoyl-ACP + Nicotinamide adenine dinucleotide  (cytosol)
   Genes: I896_RS13095

19. 11-methyl-dodecanoyl-ACPmalonyl-[acyl-carrier-protein] C-acyltransferase (decarboxylating), EC 2.3.1.41
   11-methyl-dodecanoyl-ACP + proton + Malonyl-[acyl-carrier protein] -> 13-methyl-3-oxo-tetra-decanoyl-ACP + acyl carrier protein + Carbon dioxide  (cytosol)
   Genes: I896_RS12960 and I896_RS12965

20. 13-methyl-3-oxo-tetra-decanoyl-ACPNADP+ oxidoreductase, EC 1.1.1.100
   13-methyl-3-oxo-tetra-decanoyl-ACP + proton + Nicotinamide adenine dinucleotide phosphate - reduced <-> 13-methyl-3-hydroxy-tetra-decanoyl-ACP + Nicotinamide adenine dinucleotide phosphate  (cytosol)
   Genes: I896_RS14180

21. 13-methyl-3-hydroxy-tetra-decanoyl-ACP hydro-lyase, EC 4.2.1.59
   13-methyl-3-hydroxy-tetra-decanoyl-ACP -> 13-methyl-trans-tetra-dec-2-enoyl-ACP + Water  (cytosol)

22. 13-methyl-trans-tetra-dec-2-enoyl-ACPNAD+ oxidoreductase (A-specific), EC 1.3.1.9
   13-methyl-trans-tetra-dec-2-enoyl-ACP + proton + Nicotinamide adenine dinucleotide - reduced -> 13-methyl-tetra-decanoyl-ACP + Nicotinamide adenine dinucleotide  (cytosol)
   Genes: I896_RS13095

23. 13-methyl-tetra-decanoyl-ACPmalonyl-[acyl-carrier-protein] C-acyltransferase (decarboxylating), EC 2.3.1.41
   13-methyl-tetra-decanoyl-ACP + proton + Malonyl-[acyl-carrier protein] -> 15-methyl-3-oxo-hexa-decanoyl-ACP + acyl carrier protein + Carbon dioxide  (cytosol)
   Genes: I896_RS12960 and I896_RS12965

24. 15-methyl-3-oxo-hexa-decanoyl-ACPNADP+ oxidoreductase, EC 1.1.1.100
   15-methyl-3-oxo-hexa-decanoyl-ACP + proton + Nicotinamide adenine dinucleotide phosphate - reduced <-> 15-methyl-3-hydroxy-hexa-decanoyl-ACP + Nicotinamide adenine dinucleotide phosphate  (cytosol)
   Genes: I896_RS14180

25. 15-methyl-3-hydroxy-hexa-decanoyl-ACP hydro-lyase, EC 4.2.1.59
   15-methyl-3-hydroxy-hexa-decanoyl-ACP -> 15-methyl-trans-hexa-dec-2-enoyl-ACP + Water  (cytosol)

26. 15-methyl-trans-hexa-dec-2-enoyl-ACPNAD+ oxidoreductase (A-specific), EC 1.3.1.9
   15-methyl-trans-hexa-dec-2-enoyl-ACP + proton + Nicotinamide adenine dinucleotide - reduced -> 15-methyl-hexa-decanoyl-ACP + Nicotinamide adenine dinucleotide  (cytosol)
   Genes: I896_RS13095

27. 4-methyl-3-oxo-hexanoyl-ACPmalonyl-[acyl-carrier-protein] C-acyltransferase (decarboxylating), EC 2.3.1.41
   2-methylbutanoyl-ACP,2-methylbutyryl-ACP + proton + Malonyl-[acyl-carrier protein] -> 4-methyl-3-oxo-hexanoyl-ACP + acyl carrier protein + Carbon dioxide  (cytosol)
   Genes: I896_RS12960 and I896_RS12965

28. 4-methyl-3-oxo-hexanoyl-ACPNADP+ oxidoreductase, EC 1.1.1.100
   4-methyl-3-oxo-hexanoyl-ACP + proton + Nicotinamide adenine dinucleotide phosphate - reduced <-> 4-methyl-3-hydroxy-hexanoyl-ACP + Nicotinamide adenine dinucleotide phosphate  (cytosol)
   Genes: I896_RS14180

29. 4-methyl-3-hydroxy-hexanoyl-ACP hydro-lyase, EC 4.2.1.59
   4-methyl-3-hydroxy-hexanoyl-ACP -> 4-methyl-trans-hex-2-enoyl-ACP + Water  (cytosol)

30. 4-methyl-trans-hex-2-enoyl-ACPNAD+ oxidoreductase (A-specific), EC 1.3.1.9
   4-methyl-trans-hex-2-enoyl-ACP + proton + Nicotinamide adenine dinucleotide - reduced -> 4-methyl-hexanoyl-ACP + Nicotinamide adenine dinucleotide  (cytosol)
   Genes: I896_RS13095

31. 4-methyl-hexanoyl-ACPmalonyl-[acyl-carrier-protein] C-acyltransferase (decarboxylating), EC 2.3.1.41
   4-methyl-hexanoyl-ACP + proton + Malonyl-[acyl-carrier protein] -> 6-methyl-3-oxo-octanoyl-ACP + acyl carrier protein + Carbon dioxide  (cytosol)
   Genes: I896_RS12965 and I896_RS12960

32. 6-methyl-3-oxo-octanoyl-ACPNADP+ oxidoreductase, EC 1.1.1.100
   6-methyl-3-oxo-octanoyl-ACP + proton + Nicotinamide adenine dinucleotide phosphate - reduced <-> 6-methyl-3-hydroxy-octanoyl-ACP + Nicotinamide adenine dinucleotide phosphate  (cytosol)
   Genes: I896_RS14180

33. 6-methyl-3-hydroxy-octanoyl-ACP hydro-lyase, EC 4.2.1.59
   6-methyl-3-hydroxy-octanoyl-ACP -> 6-methyl-trans-oct-2-enoyl-ACP + Water  (cytosol)

34. 6-methyl-trans-oct-2-enoyl-ACPNAD+ oxidoreductase (A-specific), EC 1.3.1.9
   6-methyl-trans-oct-2-enoyl-ACP + proton + Nicotinamide adenine dinucleotide - reduced -> 6-methyl-octanoyl-ACP + Nicotinamide adenine dinucleotide  (cytosol)
   Genes: I896_RS13095

35. 6-methyl-octanoyl-ACPmalonyl-[acyl-carrier-protein] C-acyltransferase (decarboxylating), EC 2.3.1.41
   6-methyl-octanoyl-ACP + proton + Malonyl-[acyl-carrier protein] -> 8-methyl-3-oxo-decanoyl-ACP + acyl carrier protein + Carbon dioxide  (cytosol)
   Genes: I896_RS12965 and I896_RS12960

36. 8-methyl-3-oxo-decanoyl-ACPNADP+ oxidoreductase, EC 1.1.1.100
   8-methyl-3-oxo-decanoyl-ACP + proton + Nicotinamide adenine dinucleotide phosphate - reduced <-> 8-methyl-3-hydroxy-decanoyl-ACP + Nicotinamide adenine dinucleotide phosphate  (cytosol)
   Genes: I896_RS14180

37. 8-methyl-3-hydroxy-decanoyl-ACP hydro-lyase, EC 4.2.1.59
   8-methyl-3-hydroxy-decanoyl-ACP -> 8-methyl-trans-dec-2-enoyl-ACP + Water  (cytosol)

38. 8-methyl-trans-dec-2-enoyl-ACPNAD+ oxidoreductase (A-specific), EC 1.3.1.9
   8-methyl-trans-dec-2-enoyl-ACP + proton + Nicotinamide adenine dinucleotide - reduced -> 8-methyl-decanoyl-ACP + Nicotinamide adenine dinucleotide  (cytosol)
   Genes: I896_RS13095

39. 8-methyl-decanoyl-ACPmalonyl-[acyl-carrier-protein] C-acyltransferase (decarboxylating), EC 2.3.1.41
   8-methyl-decanoyl-ACP + proton + Malonyl-[acyl-carrier protein] -> 10-methyl-3-oxo-dodecanoyl-ACP + acyl carrier protein + Carbon dioxide  (cytosol)
   Genes: I896_RS12960 and I896_RS12965

40. 10-methyl-3-oxo-dodecanoyl-ACPNADP+ oxidoreductase, EC 1.1.1.100
   10-methyl-3-oxo-dodecanoyl-ACP + proton + Nicotinamide adenine dinucleotide phosphate - reduced <-> 10-methyl-3-hydroxy-dodecanoyl-ACP + Nicotinamide adenine dinucleotide phosphate  (cytosol)
   Genes: I896_RS14180

41. 10-methyl-3-hydroxy-dodecanoyl-ACP hydro-lyase, EC 4.2.1.59
   10-methyl-3-hydroxy-dodecanoyl-ACP -> 10-methyl-trans-dodec-2-enoyl-ACP + Water  (cytosol)

42. 10-methyl-trans-dodec-2-enoyl-ACPNAD+ oxidoreductase (A-specific), EC 1.3.1.9
   10-methyl-trans-dodec-2-enoyl-ACP + proton + Nicotinamide adenine dinucleotide - reduced -> 10-methyl-dodecanoyl-ACP + Nicotinamide adenine dinucleotide  (cytosol)
   Genes: I896_RS13095

43. 10-methyl-dodecanoyl-ACPmalonyl-[acyl-carrier-protein] C-acyltransferase (decarboxylating), EC 2.3.1.41
   10-methyl-dodecanoyl-ACP + proton + Malonyl-[acyl-carrier protein] -> 12-methyl-3-oxo-tetra-decanoyl-ACP + acyl carrier protein + Carbon dioxide  (cytosol)
   Genes: I896_RS12960 and I896_RS12965

44. 12-methyl-3-oxo-tetra-decanoyl-ACPNADP+ oxidoreductase, EC 1.1.1.100
   12-methyl-3-oxo-tetra-decanoyl-ACP + proton + Nicotinamide adenine dinucleotide phosphate - reduced <-> 12-methyl-3-hydroxy-tetra-decanoyl-ACP + Nicotinamide adenine dinucleotide phosphate  (cytosol)
   Genes: I896_RS14180

45. 12-methyl-3-hydroxy-tetra-decanoyl-ACP hydro-lyase, EC 4.2.1.59
   12-methyl-3-hydroxy-tetra-decanoyl-ACP -> 12-methyl-trans-tetra-dec-2-enoyl-ACP + Water  (cytosol)

46. 12-methyl-trans-tetra-dec-2-enoyl-ACPNAD+ oxidoreductase (A-specific), EC 1.3.1.9
   12-methyl-trans-tetra-dec-2-enoyl-ACP + proton + Nicotinamide adenine dinucleotide - reduced -> 12-methyl-tetra-decanoyl-ACP + Nicotinamide adenine dinucleotide  (cytosol)
   Genes: I896_RS13095

47. 12-methyl-tetra-decanoyl-ACPmalonyl-[acyl-carrier-protein] C-acyltransferase (decarboxylating), EC 2.3.1.41
   12-methyl-tetra-decanoyl-ACP + proton + Malonyl-[acyl-carrier protein] -> 14-methyl-3-oxo-hexa-decanoyl-ACP + acyl carrier protein + Carbon dioxide  (cytosol)
   Genes: I896_RS12960 and I896_RS12965

48. 14-methyl-3-oxo-hexa-decanoyl-ACPNADP+ oxidoreductase, EC 1.1.1.100
   14-methyl-3-oxo-hexa-decanoyl-ACP + proton + Nicotinamide adenine dinucleotide phosphate - reduced <-> 14-methyl-3-hydroxy-hexa-decanoyl-ACP + Nicotinamide adenine dinucleotide phosphate  (cytosol)
   Genes: I896_RS14180

49. 14-methyl-3-hydroxy-hexa-decanoyl-ACP hydro-lyase, EC 4.2.1.59
   14-methyl-3-hydroxy-hexa-decanoyl-ACP -> 14-methyl-trans-hexa-dec-2-enoyl-ACP + Water  (cytosol)

50. 14-methyl-trans-hexa-dec-2-enoyl-ACPNAD+ oxidoreductase (A-specific), EC 1.3.1.9
   14-methyl-trans-hexa-dec-2-enoyl-ACP + proton + Nicotinamide adenine dinucleotide - reduced -> 14-methyl-hexa-decanoyl-ACP + Nicotinamide adenine dinucleotide  (cytosol)
   Genes: I896_RS13095

51. acyl-CoA dehydrogenase (octanoyl-CoA), reversed, EC 1.3.8.7, 1.3.8.8
   proton + Nicotinamide adenine dinucleotide - reduced + trans-Oct-2-enoyl-CoA -> Nicotinamide adenine dinucleotide + Octanoyl-CoA (n-C8:0CoA)  (cytosol)
   Genes: I896_RS07925 or I896_RS04805

52. acyl-CoA dehydrogenase (decanoyl-CoA), reversed, EC 1.3.8.7, 1.3.8.8
   trans-Dec-2-enoyl-CoA + proton + Nicotinamide adenine dinucleotide - reduced -> Decanoyl-CoA (n-C10:0CoA) + Nicotinamide adenine dinucleotide  (cytosol)
   Genes: I896_RS04805 or I896_RS07925

53. acyl-CoA dehydrogenase (dodecanoyl-CoA), reversed, EC 1.3.8.7, 1.3.8.8
   trans-Dodec-2-enoyl-CoA + proton + Nicotinamide adenine dinucleotide - reduced -> Dodecanoyl-CoA (n-C12:0CoA) + Nicotinamide adenine dinucleotide  (cytosol)
   Genes: I896_RS07925 or I896_RS04805

54. acyl-CoA dehydrogenase (tetradecanoyl-CoA), reversed, EC 1.3.8.7, 1.3.8.8
   proton + Nicotinamide adenine dinucleotide - reduced + trans-Tetradec-2-enoyl-CoA -> Nicotinamide adenine dinucleotide + Tetradecanoyl-CoA (n-C14:0CoA)  (cytosol)
   Genes: I896_RS04805 or I896_RS07925

55. acyl-CoA dehydrogenase (hexadecanoyl-CoA), irreversible, EC 1.3.8.7, 1.3.8.8
   proton + trans-Hexadec-2-enoyl-CoA + Nicotinamide adenine dinucleotide - reduced -> Nicotinamide adenine dinucleotide + Palmitoyl-CoA (n-C16:0CoA)  (cytosol)
   Genes: I896_RS04805 or I896_RS07925

56. 10-methyl-trans-undec-2-enoyl-ACPNAD+ oxidoreductase (A-specific), EC 1.3.1.9
   10-methyl-trans-undec-2-enoyl-ACP + proton + Nicotinamide adenine dinucleotide - reduced -> 10-methyl-undecanoyl-ACP + Nicotinamide adenine dinucleotide  (cytosol)
   Genes: I896_RS13095

57. 10-methyl-undecanoyl-ACPmalonyl-[acyl-carrier-protein] C-acyltransferase (decarboxylating), EC 2.3.1.41
   10-methyl-undecanoyl-ACP + proton + Malonyl-[acyl-carrier protein] -> 12-methyl-3-oxo-tridecanoyl-ACP + acyl carrier protein + Carbon dioxide  (cytosol)
   Genes: I896_RS12965 and I896_RS12960

58. 12-methyl-3-oxo-tridecanoyl-ACPNADP+ oxidoreductase, EC 1.1.1.100
   12-methyl-3-oxo-tridecanoyl-ACP + proton + Nicotinamide adenine dinucleotide phosphate - reduced <-> 12-methyl-3-hydroxy-tridecanoyl-ACP + Nicotinamide adenine dinucleotide phosphate  (cytosol)
   Genes: I896_RS14180

59. 12-methyl-trans-tridec-2-enoyl-ACPNAD+ oxidoreductase (A-specific), EC 1.3.1.9
   12-methyl-trans-tridec-2-enoyl-ACP + proton + Nicotinamide adenine dinucleotide - reduced -> 12-methyl-tridecanoyl-ACP + Nicotinamide adenine dinucleotide  (cytosol)
   Genes: I896_RS13095

60. 12-methyl-tridecanoyl-ACPmalonyl-[acyl-carrier-protein] C-acyltransferase (decarboxylating), EC 2.3.1.41
   12-methyl-tridecanoyl-ACP + proton + Malonyl-[acyl-carrier protein] -> 14-methyl-3-oxo-pentadecanoyl-ACP + acyl carrier protein + Carbon dioxide  (cytosol)
   Genes: I896_RS12965 and I896_RS12960

61. 14-methyl-3-oxo-pentadecanoyl-ACPNADP+ oxidoreductase, EC 1.1.1.100
   14-methyl-3-oxo-pentadecanoyl-ACP + proton + Nicotinamide adenine dinucleotide phosphate - reduced <-> 14-methyl-3-hydroxy-pentadecanoyl-ACP + Nicotinamide adenine dinucleotide phosphate  (cytosol)
   Genes: I896_RS14180

62. 14-methyl-trans-pentadec-2-enoyl-ACPNAD+ oxidoreductase (A-specific), EC 1.3.1.9
   14-methyl-trans-pentadec-2-enoyl-ACP + proton + Nicotinamide adenine dinucleotide - reduced -> 14-methyl-pentadecanoyl-ACP + Nicotinamide adenine dinucleotide  (cytosol)
   Genes: I896_RS13095

63. 4-methyl-trans-pent-2-enoyl-ACPNAD+ oxidoreductase (A-specific), EC 1.3.1.9
   4-methyl-trans-pent-2-enoyl-ACP + proton + Nicotinamide adenine dinucleotide - reduced -> 4-methyl-pentanoyl-ACP + Nicotinamide adenine dinucleotide  (cytosol)
   Genes: I896_RS13095

64. 4-methyl-pentanoyl-ACPmalonyl-[acyl-carrier-protein] C-acyltransferase (decarboxylating), EC 2.3.1.41
   4-methyl-pentanoyl-ACP + proton + Malonyl-[acyl-carrier protein] -> 6-methyl-3-oxo-heptanoyl-ACP + acyl carrier protein + Carbon dioxide  (cytosol)
   Genes: I896_RS12960 and I896_RS12965

65. 6-methyl-3-oxo-heptanoyl-ACPNADP+ oxidoreductase, EC 1.1.1.100
   6-methyl-3-oxo-heptanoyl-ACP + proton + Nicotinamide adenine dinucleotide phosphate - reduced <-> 6-methyl-3-hydroxy-heptanoyl-ACP + Nicotinamide adenine dinucleotide phosphate  (cytosol)
   Genes: I896_RS14180

66. 6-methyl-trans-hept-2-enoyl-ACPNAD+ oxidoreductase (A-specific), EC 1.3.1.9
   6-methyl-trans-hept-2-enoyl-ACP + proton + Nicotinamide adenine dinucleotide - reduced -> 6-methyl-heptanoyl-ACP + Nicotinamide adenine dinucleotide  (cytosol)
   Genes: I896_RS13095

67. 6-methyl-heptanoyl-ACPmalonyl-[acyl-carrier-protein] C-acyltransferase (decarboxylating), EC 2.3.1.41
   6-methyl-heptanoyl-ACP + proton + Malonyl-[acyl-carrier protein] -> 8-methyl-3-oxo-nonanoyl-ACP + acyl carrier protein + Carbon dioxide  (cytosol)
   Genes: I896_RS12960 and I896_RS12965

68. 8-methyl-3-oxo-nonanoyl-ACPNADP+ oxidoreductase, EC 1.1.1.100
   8-methyl-3-oxo-nonanoyl-ACP + proton + Nicotinamide adenine dinucleotide phosphate - reduced <-> 8-methyl-3-hydroxy-nonanoyl-ACP + Nicotinamide adenine dinucleotide phosphate  (cytosol)
   Genes: I896_RS14180

69. 8-methyl-trans-non-2-enoyl-ACPNAD+ oxidoreductase (A-specific), EC 1.3.1.9
   8-methyl-trans-non-2-enoyl-ACP + proton + Nicotinamide adenine dinucleotide - reduced -> 8-methyl-nonanoyl-ACP + Nicotinamide adenine dinucleotide  (cytosol)
   Genes: I896_RS13095

70. 8-methyl-nonanoyl-ACPmalonyl-[acyl-carrier-protein] C-acyltransferase (decarboxylating), EC 2.3.1.41
   8-methyl-nonanoyl-ACP + proton + Malonyl-[acyl-carrier protein] -> 10-methyl-3-oxo-undecanoyl-ACP + acyl carrier protein + Carbon dioxide  (cytosol)
   Genes: I896_RS12960 and I896_RS12965

71. 10-methyl-3-oxo-undecanoyl-ACPNADP+ oxidoreductase, EC 1.1.1.100
   10-methyl-3-oxo-undecanoyl-ACP + proton + Nicotinamide adenine dinucleotide phosphate - reduced <-> 10-methyl-3-hydroxy-undecanoyl-ACP + Nicotinamide adenine dinucleotide phosphate  (cytosol)
   Genes: I896_RS14180

72. 2-Methylprop-2-enoyl-CoA (2-Methylbut-2-enoyl-CoA), EC 4.2.1.17
   2-methylcrotonoyl-CoA(4-) + Water <-> (2S,3S)-3-hydroxy-2-methylbutanoyl-CoA(4-)  (cytosol)
   Genes: I896_RS05085

73. 3-hydroxyacyl-CoA dehydrogenase (2-Methylacetoacetyl-CoA), EC 1.1.1.35
   (2S,3S)-3-hydroxy-2-methylbutanoyl-CoA(4-) + Nicotinamide adenine dinucleotide <-> 2-methylacetoacetyl-CoA(4-) + proton + Nicotinamide adenine dinucleotide - reduced  (cytosol)
   Genes: (I896_RS05085 or I896_RS08230) and I896_RS05085

74. Fatty-Acid- Coenzyme A Ligase (Tetradecanoate), EC 6.2.1.3
   ATP + Coenzyme A + tetradecanoate (n-C14:0) -> AMP + Diphosphate + Tetradecanoyl-CoA (n-C14:0CoA)  (cytosol)
   Genes: I896_RS11060 or I896_RS05095 or I896_RS04825

75. C160 Fatty Acid Activation, EC 6.2.1.3
   ATP + Coenzyme A + Hexadecanoate (n-C16:0) -> AMP + Palmitoyl-CoA (n-C16:0CoA) + Diphosphate  (cytosol)
   Genes: I896_RS04825 or I896_RS05095 or I896_RS11060

76. Fatty-Acid- Coenzyme A Ligase (Hexadecenoate)
   ATP + Coenzyme A + Hexadecenoate (n-C16:1) <-> AMP + Hexadecenoyl-CoA (n-C16:1CoA) + Diphosphate  (cytosol)
   Genes: I896_RS04825 or I896_RS11060 or I896_RS05095

77. C180 Fatty Acid Activation, EC 6.2.1.3
   ATP + Coenzyme A + octadecanoate (n-C18:0) -> AMP + Diphosphate + Stearoyl-CoA (n-C18:0CoA)  (cytosol)
   Genes: I896_RS04825 or I896_RS05095 or I896_RS11060

78. C181 Fatty Acid Activation, EC 6.2.1.3
   ATP + Coenzyme A + octadecenoate (n-C18:1) -> AMP + Octadecenoyl-CoA (n-C18:1CoA) + Diphosphate  (cytosol)
   Genes: I896_RS04825 or I896_RS05095 or I896_RS11060

79. fatty-acid--CoA ligase (ANTEISO15), EC 6.2.1.3
   ATP + Coenzyme A + Fatty acid (Anteiso-C15:0) <-> fa4coa,Anteiso-C15:0 CoA Anteisopentadecanoyl-CoA + AMP + Diphosphate  (cytosol)
   Genes: I896_RS11060 or I896_RS05095 or I896_RS04825

80. fatty-acid--CoA ligase (ANTEISO17), EC 6.2.1.3
   ATP + Coenzyme A + Fatty acid (Anteiso-C17:0) <-> fa12coa,Anteiso-C17:0 CoA Anteisoheptadecanoyl-CoA + AMP + Diphosphate  (cytosol)
   Genes: I896_RS04825 or I896_RS05095 or I896_RS11060

81. fatty-acid--CoA ligase (ISO14), EC 6.2.1.3
   ATP + Coenzyme A + Fatty acid (Iso-C14:0) <-> AMP + fa1coa,Iso-C14:0 CoA Isotetradecanoyl-CoA + Diphosphate  (cytosol)
   Genes: I896_RS04825 or I896_RS05095 or I896_RS11060

82. fatty-acid--CoA ligase (ISO15), EC 6.2.1.3
   ATP + Coenzyme A + Fatty acid (Iso-C15:0) <-> AMP + fa3coa,Iso-C15:0 CoA Isopentadecanoyl-CoA + Diphosphate  (cytosol)
   Genes: I896_RS04825 or I896_RS05095 or I896_RS11060

83. fatty-acid--CoA ligase (ISO16), EC 6.2.1.3
   ATP + Coenzyme A + Fatty acid (iso-C16:0) <-> AMP + fa6coa,Iso-C16:0 CoA Isohexadecanoyl-CoA + Diphosphate  (cytosol)
   Genes: I896_RS04825 or I896_RS05095 or I896_RS11060

84. fatty-acid--CoA ligase (ISO17), EC 6.2.1.3
   ATP + Coenzyme A + Fatty acid (Iso-C17:0) <-> AMP + fa11coa, Iso-C17:0 CoA Isoheptadecanoyl-CoA + Diphosphate  (cytosol)
   Genes: I896_RS05095 or I896_RS11060 or I896_RS04825

85. 3-hydroxyacyl-CoA dehydrogenase (acetoacetyl-CoA), EC 1.1.1.35
   Acetoacetyl-CoA + proton + Nicotinamide adenine dinucleotide - reduced <-> (S)-3-hydroxybutanoyl-CoA(4-) + Nicotinamide adenine dinucleotide  (cytosol)
   Genes: I896_RS05085 and (I896_RS05085 or I896_RS08230)

86. 3-hydroxyacyl-CoA dehydrogenase (3-oxohexanoyl-CoA), EC 1.1.1.35
   3-Oxohexanoyl-CoA + proton + Nicotinamide adenine dinucleotide - reduced <-> (S)-3-Hydroxyhexanoyl-CoA + Nicotinamide adenine dinucleotide  (cytosol)
   Genes: I896_RS05085 and (I896_RS08230 or I896_RS05085)

87. 3-hydroxyacyl-CoA dehydrogenase (3-oxooctanoyl-CoA), EC 1.1.1.35
   3-Oxooctanoyl-CoA + proton + Nicotinamide adenine dinucleotide - reduced <-> (S)-3-Hydroxyoctanoyl-CoA + Nicotinamide adenine dinucleotide  (cytosol)
   Genes: (I896_RS05085 or I896_RS08230) and I896_RS05085

88. 3-hydroxyacyl-CoA dehydrogenase (3-oxodecanoyl-CoA), EC 1.1.1.35
   3-Oxodecanoyl-CoA + proton + Nicotinamide adenine dinucleotide - reduced <-> (S)-3-Hydroxydecanoyl-CoA + Nicotinamide adenine dinucleotide  (cytosol)
   Genes: (I896_RS08230 or I896_RS05085) and I896_RS05085

89. 3-hydroxyacyl-CoA dehydrogenase (3-oxododecanoyl-CoA), EC 1.1.1.35
   3-Oxododecanoyl-CoA + proton + Nicotinamide adenine dinucleotide - reduced <-> (S)-3-Hydroxydodecanoyl-CoA + Nicotinamide adenine dinucleotide  (cytosol)
   Genes: I896_RS05085 and (I896_RS05085 or I896_RS08230)

90. 3-hydroxyacyl-CoA dehydrogenase (3-oxotetradecanoyl-CoA), EC 1.1.1.35
   3-Oxotetradecanoyl-CoA + proton + Nicotinamide adenine dinucleotide - reduced <-> (S)-3-Hydroxytetradecanoyl-CoA + Nicotinamide adenine dinucleotide  (cytosol)
   Genes: I896_RS05085 and (I896_RS05085 or I896_RS08230)

91. 3-hydroxyacyl-CoA dehydrogenase (3-oxohexadecanoyl-CoA), EC 1.1.1.35
   3-oxopalmitoyl-CoA(4-) + proton + Nicotinamide adenine dinucleotide - reduced <-> (S)-3-Hydroxyhexadecanoyl-CoA + Nicotinamide adenine dinucleotide  (cytosol)
   Genes: (I896_RS05085 or I896_RS08230) and I896_RS05085

92. 3-hydroxyadipyl-CoA dehydrogenase (NADH), EC 1.1.1.35
   (3S)-3-Hydroxyadipyl-CoA + Nicotinamide adenine dinucleotide -> proton + Nicotinamide adenine dinucleotide - reduced + 3-Oxoadipyl-CoA  (cytosol)
   Genes: I896_RS05085 and (I896_RS08230 or I896_RS05085)

93. beta-ketoacyl-ACP synthase, EC 2.3.1.41
   Acetyl-ACP + proton + Malonyl-[acyl-carrier protein] -> acyl carrier protein + Acetoacetyl-ACP + Carbon dioxide  (cytosol)
   Genes: I896_RS12965 and I896_RS12960

94. 3-oxoacyl-[acyl-carrier-protein] reductase (n-C4:0), EC 1.1.1.100
   Acetoacetyl-ACP + proton + Nicotinamide adenine dinucleotide phosphate - reduced <-> (3R)-3-Hydroxyacyl-[acyl-carrier protein] + Nicotinamide adenine dinucleotide phosphate  (cytosol)
   Genes: I896_RS14180

95. 3-hydroxyacyl-[acyl-carrier-protein] dehydratase (n-C4:0), EC 4.2.1.59
   (3R)-3-Hydroxyacyl-[acyl-carrier protein] -> But-2-enoyl-[acyl-carrier protein] + Water  (cytosol)

96. enoyl-[acyl-carrier-protein] reductase (NADH) (n-C4:0), EC 1.3.1.9
   But-2-enoyl-[acyl-carrier protein] + proton + Nicotinamide adenine dinucleotide - reduced -> Butyryl-ACP (n-C4:0ACP) + Nicotinamide adenine dinucleotide  (cytosol)
   Genes: I896_RS13095

97. 3-oxoacyl-[acyl-carrier-protein] synthase (n-C6:0), EC 2.3.1.41
   Butyryl-ACP (n-C4:0ACP) + proton + Malonyl-[acyl-carrier protein] -> 3-Oxohexanoyl-[acyl-carrier protein] + acyl carrier protein + Carbon dioxide  (cytosol)
   Genes: I896_RS12965 and I896_RS12960

98. 3-oxoacyl-[acyl-carrier-protein] reductase (n-C6:0), EC 1.1.1.100
   3-Oxohexanoyl-[acyl-carrier protein] + proton + Nicotinamide adenine dinucleotide phosphate - reduced <-> (R)-3-Hydroxyhexanoyl-[acyl-carrier protein] + Nicotinamide adenine dinucleotide phosphate  (cytosol)
   Genes: I896_RS14180

99. 3-hydroxyacyl-[acyl-carrier-protein] dehydratase (n-C6:0), EC 4.2.1.59
   (R)-3-Hydroxyhexanoyl-[acyl-carrier protein] -> Water + trans-Hex-2-enoyl-[acyl-carrier protein]  (cytosol)

100. enoyl-[acyl-carrier-protein] reductase (NADH) (n-C6:0), EC 1.3.1.9
   proton + Nicotinamide adenine dinucleotide - reduced + trans-Hex-2-enoyl-[acyl-carrier protein] -> Hexanoyl-ACP (n-C6:0ACP) + Nicotinamide adenine dinucleotide  (cytosol)
   Genes: I896_RS13095

101. 3-oxoacyl-[acyl-carrier-protein] synthase (n-C8:0), EC 2.3.1.41
   proton + Hexanoyl-ACP (n-C6:0ACP) + Malonyl-[acyl-carrier protein] -> 3-Oxooctanoyl-[acyl-carrier protein] + acyl carrier protein + Carbon dioxide  (cytosol)
   Genes: I896_RS12965 and I896_RS12960

102. 3-oxoacyl-[acyl-carrier-protein] reductase (n-C8:0), EC 1.1.1.100
   3-Oxooctanoyl-[acyl-carrier protein] + proton + Nicotinamide adenine dinucleotide phosphate - reduced <-> (R)-3-Hydroxyoctanoyl-[acyl-carrier protein] + Nicotinamide adenine dinucleotide phosphate  (cytosol)
   Genes: I896_RS14180

103. 3-hydroxyacyl-[acyl-carrier-protein] dehydratase (n-C8:0), EC 4.2.1.59
   (R)-3-Hydroxyoctanoyl-[acyl-carrier protein] -> Water + trans-Oct-2-enoyl-[acyl-carrier protein]  (cytosol)

104. enoyl-[acyl-carrier-protein] reductase (NADH) (n-C8:0), EC 1.3.1.9
   proton + Nicotinamide adenine dinucleotide - reduced + trans-Oct-2-enoyl-[acyl-carrier protein] -> Nicotinamide adenine dinucleotide + Octanoyl-ACP (n-C8:0ACP)  (cytosol)
   Genes: I896_RS13095

105. 3-oxoacyl-[acyl-carrier-protein] synthase (n-C10:0), EC 2.3.1.41
   proton + Malonyl-[acyl-carrier protein] + Octanoyl-ACP (n-C8:0ACP) -> 3-Oxodecanoyl-[acyl-carrier protein] + acyl carrier protein + Carbon dioxide  (cytosol)
   Genes: I896_RS12965 and I896_RS12960

106. 3-oxoacyl-[acyl-carrier-protein] reductase (n-C10:0), EC 1.1.1.100
   3-Oxodecanoyl-[acyl-carrier protein] + proton + Nicotinamide adenine dinucleotide phosphate - reduced <-> (R)-3-Hydroxydecanoyl-[acyl-carrier protein] + Nicotinamide adenine dinucleotide phosphate  (cytosol)
   Genes: I896_RS14180

107. 3-hydroxyacyl-[acyl-carrier-protein] dehydratase (n-C10:0), EC 4.2.1.59
   (R)-3-Hydroxydecanoyl-[acyl-carrier protein] -> Water + trans-Dec-2-enoyl-[acyl-carrier protein]  (cytosol)

108. enoyl-[acyl-carrier-protein] reductase (NADH) (n-C10:0), EC 1.3.1.9
   proton + Nicotinamide adenine dinucleotide - reduced + trans-Dec-2-enoyl-[acyl-carrier protein] -> Decanoyl-ACP (n-C10:0ACP) + Nicotinamide adenine dinucleotide  (cytosol)
   Genes: I896_RS13095

109. 3-oxoacyl-[acyl-carrier-protein] synthase (n-C12:0), EC 2.3.1.41
   Decanoyl-ACP (n-C10:0ACP) + proton + Malonyl-[acyl-carrier protein] -> 3-Oxododecanoyl-[acyl-carrier protein] + acyl carrier protein + Carbon dioxide  (cytosol)
   Genes: I896_RS12960 and I896_RS12965

110. 3-oxoacyl-[acyl-carrier-protein] reductase (n-C12:0), EC 1.1.1.100
   3-Oxododecanoyl-[acyl-carrier protein] + proton + Nicotinamide adenine dinucleotide phosphate - reduced <-> (R)-3-Hydroxydodecanoyl-[acyl-carrier protein] + Nicotinamide adenine dinucleotide phosphate  (cytosol)
   Genes: I896_RS14180

111. 3-hydroxyacyl-[acyl-carrier-protein] dehydratase (n-C12:0), EC 4.2.1.59
   (R)-3-Hydroxydodecanoyl-[acyl-carrier protein] -> Water + trans-Dodec-2-enoyl-[acyl-carrier protein]  (cytosol)

112. enoyl-[acyl-carrier-protein] reductase (NADH) (n-C12:0), EC 1.3.1.9
   proton + Nicotinamide adenine dinucleotide - reduced + trans-Dodec-2-enoyl-[acyl-carrier protein] -> Dodecanoyl-ACP (n-C12:0ACP) + Nicotinamide adenine dinucleotide  (cytosol)
   Genes: I896_RS13095

113. 3-oxoacyl-[acyl-carrier-protein] synthase (n-C14:0), EC 2.3.1.41
   Dodecanoyl-ACP (n-C12:0ACP) + proton + Malonyl-[acyl-carrier protein] -> 3-Oxotetradecanoyl-[acyl-carrier protein] + acyl carrier protein + Carbon dioxide  (cytosol)
   Genes: I896_RS12960 and I896_RS12965

114. 3-oxoacyl-[acyl-carrier-protein] reductase (n-C14:0), EC 1.1.1.100
   3-Oxotetradecanoyl-[acyl-carrier protein] + proton + Nicotinamide adenine dinucleotide phosphate - reduced <-> (R)-3-Hydroxytetradecanoyl-[acyl-carrier protein] + Nicotinamide adenine dinucleotide phosphate  (cytosol)
   Genes: I896_RS14180

115. 3-hydroxyacyl-[acyl-carrier-protein] dehydratase (n-C14:0), EC 4.2.1.59
   (R)-3-Hydroxytetradecanoyl-[acyl-carrier protein] -> Water + trans-Tetradec-2-enoyl-[acyl-carrier protein]  (cytosol)

116. enoyl-[acyl-carrier-protein] reductase (NADH) (n-C14:0), EC 1.3.1.9
   proton + Nicotinamide adenine dinucleotide - reduced + trans-Tetradec-2-enoyl-[acyl-carrier protein] -> Myristoyl-ACP (n-C14:0ACP) + Nicotinamide adenine dinucleotide  (cytosol)
   Genes: I896_RS13095

117. 3-oxoacyl-[acyl-carrier-protein] synthase (n-C16:0), EC 2.3.1.41
   proton + Malonyl-[acyl-carrier protein] + Myristoyl-ACP (n-C14:0ACP) -> 3-Oxohexadecanoyl-[acyl-carrier protein] + acyl carrier protein + Carbon dioxide  (cytosol)
   Genes: I896_RS12965 and I896_RS12960

118. 3-oxoacyl-[acyl-carrier-protein] reductase (n-C16:0), EC 1.1.1.100
   3-Oxohexadecanoyl-[acyl-carrier protein] + proton + Nicotinamide adenine dinucleotide phosphate - reduced <-> R-3-hydroxypalmitoyl-[acyl-carrier protein] + Nicotinamide adenine dinucleotide phosphate  (cytosol)
   Genes: I896_RS14180

119. 3-hydroxyacyl-[acyl-carrier-protein] dehydratase (n-C16:0), EC 4.2.1.59
   R-3-hydroxypalmitoyl-[acyl-carrier protein] -> Water + trans-Hexadec-2-enoyl-[acyl-carrier protein]  (cytosol)

120. enoyl-[acyl-carrier-protein] reductase (NADH) (n-C16:0), EC 1.3.1.9
   proton + Nicotinamide adenine dinucleotide - reduced + trans-Hexadec-2-enoyl-[acyl-carrier protein] -> Nicotinamide adenine dinucleotide + Palmitoyl-ACP (n-C16:0ACP)  (cytosol)
   Genes: I896_RS13095

121. 3-oxoacyl-[acyl-carrier-protein] synthase (n-C18:0), EC 2.3.1.41
   proton + Malonyl-[acyl-carrier protein] + Palmitoyl-ACP (n-C16:0ACP) -> 3-Oxooctadecanoyl-[acyl-carrier protein] + acyl carrier protein + Carbon dioxide  (cytosol)
   Genes: I896_RS12965 and I896_RS12960

122. 3-oxoacyl-[acyl-carrier-protein] reductase (n-C18:0), EC 1.1.1.100
   3-Oxooctadecanoyl-[acyl-carrier protein] + proton + Nicotinamide adenine dinucleotide phosphate - reduced <-> (R)-3-Hydroxyoctadecanoyl-[acyl-carrier protein] + Nicotinamide adenine dinucleotide phosphate  (cytosol)
   Genes: I896_RS14180

123. 3-hydroxyacyl-[acyl-carrier-protein] dehydratase (n-C18:0), EC 4.2.1.59
   (R)-3-Hydroxyoctadecanoyl-[acyl-carrier protein] -> Water + trans-octadec-2-enoyl-[acyl-carrier protein]  (cytosol)

124. enoyl-[acyl-carrier-protein] reductase (NADH) (n-C18:0), EC 1.3.1.9
   proton + Nicotinamide adenine dinucleotide - reduced + trans-octadec-2-enoyl-[acyl-carrier protein] -> Nicotinamide adenine dinucleotide + Octadecanoyl-ACP (n-C18:0ACP)  (cytosol)
   Genes: I896_RS13095

Genes: I896_RS14180, I896_RS12965, I896_RS12960, I896_RS07925, I896_RS04805, I896_RS13095, I896_RS05085, I896_RS11060, I896_RS05095, I896_RS04825, I896_RS08230

Subsystem: Fatty acid synthesis